HMR_ecModel (SysBioChalmers/EnzymeConstrained_humanModels): Retinol metabolism
Organism: an organism or community that the file does not name
44 reactions.
The model file names no subsystems; reactions are grouped by the subsystem or pathway that their identifiers have in BiGG, VMH, KEGG or MetaCyc, so a group may be only a fragment of its pathway.

- 9-cis-retinoate → retinoate in the cytosol. HMR_6659, no gene assigned.
- H+ + NADPH + retinoate → H2O + NADP+ + retinal in the cytosol. HMR_8698, no gene assigned.
- retinal → 13-cis-retinal in the cytosol. (reversible), no gene assigned.
- 13-cis-retinal → retinal in the cytosol. HMR 6672, no gene assigned.
- PE-LD pool + retinal → APE + H+ + H2O in the cytosol. (reversible), no gene assigned.
- APE + H+ + H2O → PE-LD pool + retinal in the cytosol. HMR_6690, no gene assigned.
- APE + H+ + retinal → A2PE-H2 + H2O in the cytosol. (reversible), no gene assigned.
- A2PE-H2 + H2O → APE + H+ + retinal in the cytosol. HMR_6691, no gene assigned.
- H2O + NADP+ + retinal → H+ + NADPH + retinoate in the cytosol. (reversible), no gene assigned.
- H+ + NADPH + O2 + retinoate → 4-hydroxyretinoic acid + H2O + NADP+ in the cytosol. HMR_8700, no gene assigned.
- O2 + 2 retinoate → 2 4-oxo-13-cis-retinoate + 4 H+ in the cytosol. HMR_8703, no gene assigned.
- 4-oxo-13-cis-retinoate + 2 H+ → 13-cis-oxo-retinoate in the cytosol. (reversible), no gene assigned.
- 13-cis-oxo-retinoate → 4-oxo-13-cis-retinoate + 2 H+ in the cytosol. HMR_8704, no gene assigned.
- ATP + CoA + retinoate → AMP + PPi + retinoyl-CoA in the cytosol. HMR_8712, no gene assigned.
- retinoate → 9-cis-retinoate in the cytosol. (reversible), no gene assigned.
- 9-cis-retinoate → 9,13-cis-retinoate in the cytosol. (reversible) (EC 5.-.-.-), no gene assigned.
- 9,13-cis-retinoate → 9-cis-retinoate in the cytosol. HMR_6663 (EC 5.-.-.-), no gene assigned.
- retinoate → 13-cis-retinoate in the cytosol. (reversible), no gene assigned.
- 13-cis-retinoate → retinoate in the cytosol. HMR_6661, no gene assigned.
- 2 13-cis-retinoate + O2 → 2 13-cis-oxo-retinoate in the cytosol. HMR_8706, no gene assigned.
- 13-cis-retinoate + H+ + NADPH → 13-cis-retinal + H2O + NADP+ in the cytosol. (reversible), no gene assigned.
- 13-cis-retinal + H2O + NADP+ → 13-cis-retinoate + H+ + NADPH in the cytosol. HMR_8699, no gene assigned.
- retinal → 9-cis-retinal in the cytosol. (reversible), no gene assigned.
- 9-cis-retinal → retinal in the cytosol. HMR_8702, no gene assigned.
- A2PE-H2 + FAD → A2PE + FADH2 in the cytosol. HMR_6692, no gene assigned.
- A2PE + H2O → N-retinylidene-N-retinylethanolamine + phosphatidate-LD-PE pool in the cytosol. HMR_6693, no gene assigned.
- N-retinylidene-N-retinylethanolamine → iso-A2E(13-cis) in the cytosol. HMR_6694, no gene assigned.
- iso-A2E(13-cis) → N-retinylidene-N-retinylethanolamine in the cytosol. (reversible), no gene assigned.
- N-retinylidene-N-retinylethanolamine → iso-A2E(11-cis) in the cytosol. HMR_6695, no gene assigned.
- iso-A2E(11-cis) → N-retinylidene-N-retinylethanolamine in the cytosol. (reversible), no gene assigned.
- N-retinylidene-N-retinylethanolamine → iso-A2E(9-cis) in the cytosol. HMR_6697, no gene assigned.
- iso-A2E(9-cis) → N-retinylidene-N-retinylethanolamine in the cytosol. (reversible), no gene assigned.
- N-retinylidene-N-retinylethanolamine → iso-A2E(9,13-di-cis) in the cytosol. HMR_6699, no gene assigned.
- iso-A2E(9,13-di-cis) → N-retinylidene-N-retinylethanolamine in the cytosol. (reversible), no gene assigned.
- N-retinylidene-N-retinylethanolamine + phosphatidate-LD-PE pool → A2PE + H2O in the cytosol. (reversible), no gene assigned.
- A2PE + FADH2 → A2PE-H2 + FAD in the cytosol. (reversible), no gene assigned.
- 9-cis-retinoate → retinoate in the endoplasmic reticulum. HMR_6660, no gene assigned.
- retinoate → 9-cis-retinoate in the endoplasmic reticulum. (reversible), no gene assigned.
- retinoate → 13-cis-retinoate in the endoplasmic reticulum. (reversible), no gene assigned.
- 13-cis-retinoate → retinoate in the endoplasmic reticulum. HMR_6662, no gene assigned.
- 13-cis-retinal → retinal in the endoplasmic reticulum. HMR_6673, no gene assigned.
- retinal → 13-cis-retinal in the endoplasmic reticulum. (reversible), no gene assigned.
- 11-cis-retinol → retinol in the cytosol. HMR_8711, no gene assigned.
- retinol → 11-cis-retinol in the cytosol. (reversible), no gene assigned.